Plant polysaccharide degradation in Anaerostipes caccae DSM 14662
Subsystem of AGORA2 Anaerostipes caccae DSM 14662, a genome-scale metabolic model of Anaerostipes caccae DSM 14662, version 2.01. It holds 9 reactions and 2 genes.

1. Beta-2-1 fructan degradation, extracellular (KESTOASEe), EC 3.2.1.65
   2 Water + Kestose (2 fru, 1 glc inulin-type fructo-oligosaccharide) → 2 D-Fructose + D-glucose  (extracellular space)

2. Beta-2-1 fructan degradation, extracellular (KESTOPTASEe), EC 3.2.1.65
   4 Water + Kestopentaose (4 fru, 1 glc inulin-type fructo-oligosaccharide) → 4 D-Fructose + D-glucose  (extracellular space)

3. Beta-2-1 fructan degradation, extracellular (KESTOTTRASEe), EC 3.2.1.65
   3 Water + Kestotetraose (3 fru, 1 glc inulin-type fructo-oligosaccharide) → 3 D-Fructose + D-glucose  (extracellular space)

4. a-galactosidase (stachyose) (STYSGH), EC 3.2.1.22
   Water + Stachyose ⇌ D-Galactose + Raffinose  (cytosol)
   Genes: 411490.6.peg.1879
   MetaNetX MNXR35877

5. Raffinose galactohydrolase (RAFGH), EC 3.2.1.22
   Water + Raffinose → D-Galactose + Sucrose  (cytosol)
   Genes: 411490.6.peg.1879
   MetaNetX MNXR32322

6. sucrose hydrolyzing enzyme (SUCR), EC 3.2.1.26
   Water + Sucrose → D-Fructose + D-glucose  (cytosol)
   MetaNetX MNXR93687

7. raffinose hydrolyzing enzyme (RAFH), EC 3.2.1.26
   Water + Raffinose → D-Fructose + Melibiose  (cytosol)
   Genes: 411490.6.peg.568
   MetaNetX MNXR84097

8. a-galactosidase (melibiose) (GALS3), EC 3.2.1.22
   Water + Melibiose → D-Galactose + D-glucose  (cytosol)
   Genes: 411490.6.peg.1879
   MetaNetX MNXR93706

9. Xylotetraose degradation (XYLOTTR_DEG)
   4 Water + Xylooligosaccharide, xylotetraose → 4 aldehydo-D-xylose  (cytosol)